SRR9222191.asm1 (Gibbons-Lab/2021_microbiome_course_data): Redox Metabolism
Organism: an organism or community that the file does not name
4 reactions and 4 genes.
The model file names no subsystems; reactions are grouped by the subsystem or pathway that their identifiers have in BiGG, VMH, KEGG or MetaCyc, so a group may be only a fragment of its pathway.

reaction | equation | compartment | EC | gene rule | PMID
Aldehyde dehydrogenase  formaldehyde  NAD | Formaldehyde + H2O + NAD+ → Formate + 2 H+ + NADH | cytosol | 1.2.1.46 | k79_104_64 | -
Nitronate Monooxygenase | Ethanolamine + Reduced FMN + O2 → Acetaldehyde + FMN C17H19N4O9P + Nitrite + 6 H+ | cytosol | - | k79_73_54 | -
CMCBTFL | Carboxymycobactin T (R=8 carbon, final carbon is carboxyl group) [cytosol] + Iron (Fe3+) [extracellular space] → Iron(III) chelated carboxymycobactin T (R=8 carbon, final carbon is carboxyl group) [cytosol] | several | - | k79_129_15 and k79_91_10 | -
CMCBTFU | Iron(III) chelated carboxymycobactin T (R=8 carbon, final carbon is carboxyl group) → Carboxymycobactin T (R=8 carbon, final carbon is carboxyl group) + Iron (Fe3+) + H+ | cytosol | - | k79_129_15 and k79_91_10 | -